Path2Models BMID000000142556: Alanine, aspartate and glutamate metabolism
Organism: Sulfolobus islandicus LAL14/1
21 reactions and 21 genes.
The model assigns no subsystems; reactions are grouped by the KEGG pathway of their KEGG reaction, so a group may be only a fragment of its pathway. Arrows are two-way because the pipeline did not curate directions.

1. 5-phosphoribosylamine:diphosphate phospho-alpha-D-ribosyltransferase (glutamate-amidating) (MNXR55597_i), EC 2.4.2.14
   H2O + L-glutamine zwitterion + 5-phosphoribosyl diphosphate ⇌ diphosphate(3-) + 5-phosphonato-D-ribosylaminium(1-) + L-glutamate  (intracellular)
   Genes: SIL_RS06920 [SiL_1379] or purF [SiL_1380]

2. hydrogen-carbonate:L-glutamine amido-ligase (ADP-forming, carbamate-phosphorylating) (MNXR33037_i), EC 6.3.5.5
   H2O + 2 ATP + L-glutamine zwitterion + bicarbonate ⇌ 2 H(+) + carbamoyl phosphate(2-) + 2 ADP + L-glutamate + phosphate  (intracellular)
   Genes: carB [SiL_1372] or carA [SiL_1373]

3. carbamoyl-phosphate:L-aspartate carbamoyltransferase (MNXR856_i), EC 2.1.3.2
   H(+) + N-carbamoyl-L-aspartate(2-) + phosphate ⇌ carbamoyl phosphate(2-) + L-aspartate(1-)  (intracellular)
   Genes: pyrB [SiL_1396] or pyrI [SiL_1397]

4. IMP:L-aspartate ligase (GDP-forming) (MNXR54990_i), EC 6.3.4.4
   H(+) + IMP(2-) + L-aspartate(1-) + GTP ⇌ 2 H(+) + GDP(2-) + N(6)-(1,2-dicarboxylatoethyl)-AMP(4-) + phosphate  (intracellular)
   Genes: SIL_RS08785 [SiL_1746]

5. N6-(1,2-dicarboxyethyl)AMP AMP-lyase (fumarate-forming) (MNXR514_i), EC 4.3.2.2
   AMP + fumarate(2-) ⇌ N(6)-(1,2-dicarboxylatoethyl)-AMP(4-)  (intracellular)
   Genes: purB [SiL_1749]

6. L-Aspartic acid:oxygen oxidoreductase (deaminating) (MNXR863_i), EC 1.4.3.15, 1.4.3.16, 1.4.3.2
   H2O + dioxygen + L-aspartate(1-) ⇌ NH4(+) + hydrogen peroxide + oxaloacetate  (intracellular)
   Genes: SIL_RS05430 [SiL_1088]

7. L-glutamate:NAD+ oxidoreductase (deaminating) (MNXR32818_i), EC 1.4.1.2, 1.4.1.3, 1.4.1.4
   H2O + NAD(+) + L-glutamate ⇌ H(+) + NADH(2-) + NH4(+) + 2-oxoglutarate  (intracellular)
   Genes: SIL_RS03640 [SiL_0727] or SIL_RS03845 [SiL_0765] or SIL_RS05910 [SiL_1184]

8. L-Aspartate:2-oxoglutarate aminotransferase (MNXR32641_i), EC 2.6.1.1
   oxaloacetate + L-glutamate ⇌ 2-oxoglutarate + L-aspartate(1-)  (intracellular)
   Genes: SIL_RS05910 [SiL_1184]

9. L-Glutamate:NADP+ oxidoreductase (deaminating) (MNXR33333_i), EC 1.4.1.13, 1.4.1.2, 1.4.1.3, 1.4.1.4
   H2O + NADP(+) + L-glutamate ⇌ H(+) + NH4(+) + 2-oxoglutarate + NADPH  (intracellular)
   Genes: SIL_RS03640 [SiL_0727] or SIL_RS03845 [SiL_0765] or SIL_RS05910 [SiL_1184]

10. 4-aminobutanoate:2-oxoglutarate aminotransferase (MNXR30569_i), EC 2.6.1.19
   4-oxobutanoate + L-glutamate ⇌ 4-aminobutanoate + 2-oxoglutarate  (intracellular)
   Genes: SIL_RS10095 [SiL_2002]

11. 4-aminobutyrate transaminase (pyruvate dependent) (MNXR22781_i), EC 2.6.1.-, 2.6.1.96
   4-oxobutanoate + L-alanine zwitterion ⇌ 4-aminobutanoate + pyruvate  (intracellular)
   Genes: SIL_RS10095 [SiL_2002]

12. L-Alanine:2-oxoglutarate aminotransferase (MNXR32635_i), EC 2.6.1.2
   pyruvate + L-glutamate ⇌ 2-oxoglutarate + L-alanine zwitterion  (intracellular)
   Genes: SIL_RS05910 [SiL_1184]

13. L-glutamate:NAD+ oxidoreductase (transaminating) (MNXR31608_i), EC 1.4.1.14
   H(+) + NADH(2-) + 2-oxoglutarate + L-glutamine zwitterion ⇌ NAD(+) + 2 L-glutamate  (intracellular)
   Genes: SIL_RS03640 [SiL_0727] or SIL_RS03845 [SiL_0765] or SIL_RS05910 [SiL_1184]

14. L-Glutamate:ammonia ligase (ADP-forming) (MNXR32767_i), EC 6.3.1.2
   H(+) + L-glutamine zwitterion + ADP + phosphate ⇌ NH4(+) + ATP + L-glutamate  (intracellular)
   Genes: SIL_RS01110 [SiL_0224] or glnA [SiL_1626] or SIL_RS13010 [SiL_2593]

15. (S)-1-pyrroline-5-carboxylate:NAD+ oxidoreductase (MNXR32068_i), EC 1.5.1.-, 1.5.1.12
   2 H2O + (S)-1-pyrroline-5-carboxylate + NAD(+) ⇌ H(+) + NADH(2-) + L-glutamate  (intracellular)
   Genes: SIL_RS02125 [SiL_0430]

16. (S)-1-pyrroline-5-carboxylate:NADP+ oxidoreductase (MNXR32829_i), EC 1.5.1.12
   2 H2O + (S)-1-pyrroline-5-carboxylate + NADP(+) ⇌ H(+) + NADPH + L-glutamate  (intracellular)
   Genes: SIL_RS02125 [SiL_0430]

17. L-glutamine:D-fructose-6-phosphate isomerase (deaminating) (MNXR37162_i), EC 2.6.1.16
   L-glutamine zwitterion + beta-D-fructofuranose 6-phosphate(2-) ⇌ 2-ammonio-2-deoxy-D-glucopyranose 6-phosphate(1-) + L-glutamate  (intracellular)
   Genes: glmS [SiL_0456] or glmS [SiL_1612] or cobB [SiL_0259]

18. L-Glutamine amidohydrolase (MNXR32746_i), EC 1.4.1.13, 1.4.7.1, 3.5.1.2, 3.5.1.38, 4.3.3.6, 6.3.5.4, 6.3.5.5
   H2O + L-glutamine zwitterion ⇌ NH4(+) + L-glutamate  (intracellular)
   Genes: SIL_RS01110 [SiL_0224] or glnA [SiL_1626] or SIL_RS13010 [SiL_2593]

19. L-Glutamate:NADP+ oxidoreductase (transaminating) (MNXR31609_i), EC 1.4.1.13
   H(+) + 2-oxoglutarate + L-glutamine zwitterion + NADPH ⇌ NADP(+) + 2 L-glutamate  (intracellular)
   Genes: SIL_RS03640 [SiL_0727] or SIL_RS03845 [SiL_0765] or SIL_RS05910 [SiL_1184]

20. L-Citrulline:L-aspartate ligase (AMP-forming) (MNXR783_i), EC 6.3.4.5
   H(+) + diphosphate(3-) + AMP + (N(omega)-L-arginino)succinate(1-) ⇌ L-citrulline zwitterion + ATP + L-aspartate(1-)  (intracellular)
   Genes: SIL_RS06895 [SiL_1375]

21. 2-(Nomega-L-arginino)succinate arginine-lyase (fumarate-forming) (MNXR782_i), EC 4.3.2.1
   L-argininium(1+) + fumarate(2-) ⇌ (N(omega)-L-arginino)succinate(1-)  (intracellular)
   Genes: argH [SiL_1374]